Fatty acid degradation in Methanoculleus marisnigri (strain ATCC 35101 / DSM 1498 / JR1)
Subsystem of Path2Models BMID000000141782, a genome-scale metabolic model of Methanoculleus marisnigri (strain ATCC 35101 / DSM 1498 / JR1). It holds 4 reactions and 3 genes.
The model assigns no subsystems; reactions are grouped by the KEGG pathway of their KEGG reaction, so a group may be only a fragment of its pathway. Arrows are two-way because the pipeline did not curate directions.

reaction | equation | compartment | EC | gene rule | PMID
butanoyl-CoA:acetyl-CoA C-butanoyltransferase | CoA + 3-oxohexanoyl-CoA ⇌ acetyl-CoA(4-) + butanoyl-CoA | intracellular | 2.3.1.155, 2.3.1.16, 2.3.1.9 | MEMAR_RS11655 | -
Acetyl-CoA:acetyl-CoA C-acetyltransferase | CoA + acetoacetyl-CoA(4-) ⇌ 2 acetyl-CoA(4-) | intracellular | 2.3.1.16, 2.3.1.9 | MEMAR_RS11655 | -
Palmitate:CoA ligase (AMP-forming) | diphosphate(3-) + AMP + palmitoyl-CoA ⇌ palmitate + CoA + ATP | intracellular | 6.2.1.12, 6.2.1.3 | MEMAR_RS10635 | -
Aldehyde:NAD+ oxidoreductase | H2O + aldehyde + NAD(+) ⇌ 2 H(+) + NADH(2-) + fatty acid anion | intracellular | 1.2.1.3, 1.2.1.5 | MetaCyc_GH7L_572_MONOMER | -